RNA degradation - Yersinia pestis Shasta
KEGG pathway ypv03018
Organism: Yersinia pestis Shasta (Prokaryotes > Bacteria > Enterobacteria > Yersinia)
The steps and any description are KEGG's general ones. This genome's genes are matched to them by orthology.
Class: Genetic Information Processing > Folding, sorting and degradation

Genes:
- rppH (BZ15_2787): RNA pyrophosphohydrolase [K08311; EC 3.6.1.-]
- BZ15_1931: ribonuclease, Rne/Rng family domain protein [K08300; EC 3.1.26.12]
- BZ15_3839: DEAD/DEAH box helicase family protein [K03732; EC 5.6.2.7]
- eno (BZ15_145): phosphopyruvate hydratase [K01689; EC 4.2.1.11]
- pnp (BZ15_32): polyribonucleotide nucleotidyltransferase [K00962; EC 2.7.7.8]
- rnr (BZ15_3191): ribonuclease R [K12573; EC 3.1.13.1]
- BZ15_34: DEAD/DEAH box helicase family protein [K05592; EC 5.6.2.7]
- recQ (BZ15_3883): ATP-dependent DNA helicase RecQ [K03654; EC 5.6.2.4]
- rho (BZ15_3841): transcription termination factor Rho [K03628]
- pfkA (BZ15_3491): 6-phosphofructokinase [K00850; EC 2.7.1.11]
- dnaK (BZ15_3101): chaperone protein DnaK [K04043]
- groL (BZ15_3221): chaperonin GroL [K04077; EC 5.6.1.7]
- hfq (BZ15_3198): RNA chaperone Hfq [K03666]
- ppk1 (BZ15_693): polyphosphate kinase 1 [K00937; EC 2.7.4.1]
- pcnB (BZ15_123): poly(A) polymerase family protein [K00970; EC 2.7.7.19]
